A KEGG organism pathway
Organism: Bacillus mycoides ATCC 6462 (Prokaryotes > Bacteria > Bacilli > Bacillus)
Genes are placed on KEGG's reference pathway by orthology. The organism may not use every step.

## Reaction sequence 1 (genes listed for only part of it)
(1) Pyruvate => (R)-2-Methylmalate. Reaction R07399. No gene is listed for this step.
(2) (R)-2-Methylmalate <=> 2-Methylmaleate. (R)-2-Methylmalate <=> 2-Methylmaleate + H2O (R03896, EC 4.2.1.35). Catalysed by 3-isopropylmalate/(R)-2-methylmalate dehydratase large subunit: leuC (BG05_4489); 3-isopropylmalate/(R)-2-methylmalate dehydratase small subunit: leuD (BG05_4488).
(3) 2-Methylmaleate <=> D-erythro-3-Methylmalate. 2-Methylmaleate + H2O <=> D-erythro-3-Methylmalate (R03898, EC 4.2.1.35). Catalysed by 3-isopropylmalate/(R)-2-methylmalate dehydratase large subunit: leuC; 3-isopropylmalate/(R)-2-methylmalate dehydratase small subunit: leuD.
(4) D-erythro-3-Methylmalate <=> 2-Oxobutanoate. 2-Oxobutanoate + CO2 + NADH + H+ <=> D-erythro-3-Methylmalate + NAD+ (R00994, EC 1.1.1.85). Catalysed by 3-isopropylmalate dehydrogenase: leuB (BG05_4490).

## Further reactions
Pyruvate => (S)-2-Acetolactate. (S)-2-Acetolactate + CO2 <=> 2 Pyruvate (R00226, EC 2.2.1.6). Catalysed by acetolactate synthase I/II/III large subunit: ilvB (BG05_4130), alsS (BG05_5041), ilvB (BG05_4494); acetolactate synthase I/III small subunit: BG05_4129, ilvN (BG05_4493).
(S)-2-Acetolactate => (R)-Acetoin. (S)-2-Acetolactate <=> (R)-Acetoin + CO2 (R02948, EC 4.1.1.5). Catalysed by acetolactate decarboxylase: budA (BG05_5040).
Itaconate <=> Itaconyl-CoA. ATP + Itaconate + CoA <=> ADP + Orthophosphate + Itaconyl-CoA (R02404, EC 6.2.1.5). Catalysed by succinyl-CoA synthetase alpha subunit: sucD (BG05_2189); succinyl-CoA synthetase beta subunit: sucC (BG05_2188).

## Compounds on the reference map, across all species
Pyruvate; Acetyl-CoA; L-Glutamate; 2-Oxoglutarate; Acetate; Glyoxylate; Propanoyl-CoA; 2-Oxobutanoate; cis-Aconitate; Itaconate; Itaconyl-CoA; 4-Methylene-L-glutamate; (R)-Acetoin; (3S)-Citramalyl-CoA; 4-Methylene-L-glutamine; Mesaconate; 2-Methylmaleate; trans-Aconitate; (R)-2-Methylmalate; (S)-2-Methylmalate; 2-Hydroxyglutarate; Propanoyl phosphate; L-threo-3-Methylaspartate; (S)-2-Acetolactate; L-erythro-3-Methylmalyl-CoA; 2-Methylfumaryl-CoA; L-threo-3-Methylmalate; Methyloxaloacetate; D-threo-3-Methylmalate; D-erythro-3-Methylmalate; Parapyruvate; 4-Hydroxy-4-methylglutamate; 4-Methylene-2-oxoglutarate; 4-Methyl-L-glutamate; 2-Hydroxyparaconate

The pathway described above: C5-Branched dibasic acid metabolism - Bacillus mycoides ATCC 6462
KEGG pathway bmyo00660
Class: Metabolism > Carbohydrate metabolism

## Related pathways
Glycolysis / Gluconeogenesis; Citrate cycle (TCA cycle); Alanine, aspartate and glutamate metabolism; Valine, leucine and isoleucine biosynthesis; Pyruvate metabolism; Propanoate metabolism; Nicotinate and nicotinamide metabolism
